Generated by homology with MetaCyc database (JunGeng/Microbiota-D3): pyrimidine deoxyribonucleotides de novo biosynthesis IV
Organism: Oribacterium sinus F0268
3 reactions and 2 genes.

- ATP + dTDP => ADP + dTTP in the system. dTDP kinase (EC 2.7.4.6), encoded by WP_007157659.1.
- CDP + Red-Thioredoxin => dCDP + Ox-Thioredoxin + H2O in the system. CDP reductase (EC 1.17.4.1), encoded by WP_040649236.1.
- ATP + dCDP => ADP + dCTP in the system. dCDP kinase (EC 2.7.4.6), encoded by WP_007157659.1.

Genes: WP_007157659.1, WP_040649236.1